Cardiolipin Biosynthesis CL(10:0/18:1(9Z)/18:1(11Z)/24:0) (SMP0004960, PW005758)

Organism: Saccharomyces cerevisiae
Category: Metabolic

Description:
The biosynthesis of cardiolipin (CL) begins in the endoplasmic reticulum. Glycerone phosphate interacts with an NADPH resulting in the release of NADP and glycerol 3-phosphate. Glycerol 3-phosphate reacts with glycerol-3-phosphate O-acyltransferase resulting in the release of 1-acyl-sn-glycerol 3-phosphate (lysophosphatidic acid or LysoPA). The resulting compound reacts with an acyl-CoA via lysophosphatidate acyltransferase, resulting in the release of a phosphatidic acid (PA or 1,2-diacyl-sn-glycerol 3-phosphate). Phosphatidic acid is transported to the mitochondrial outer membrane. Once in, it gets transported into the mitochondrial inner membrane. The phosphatidic acid reacts with cytidine triphosphate through a phosphatidate cytidyltransferase resulting in the release of a CDP-diacylglycerol (CDP-DG). The resulting compound reacts with a glycerol 3-phosphate through a CDP-diacylglycerol-glycerol-3-phosphate 3-phosphatidyltransferase resulting in the release of cytidine monophosphate and phosphatidylglycerophosphate (PGP). PGP reacts with phosphatidylglycerophosphatase GEP4 resulting in the release of phosphatidylglycerol (PG). PG reacts with a CDP-DG through a cardiolipin synthase resulting in the release of CL and cytidine monophosphate. Cardiolipin remodelling begins with the removal of an acyl chain to form 1-monolysocardiolipin (1-MLCL) via the lipase Cld1p. This is followed by the enzyme Taz1p transferring an acyl chain from a phospholipid (e.g. phosphatidylcholine) to reform cardiolipin.

Reactions and transport:
1. Hydrogen Ion + Glycerone phosphate + NADPH => NADP + Glycerol 3-phosphate
2. (2E)-Hexadecenoyl-CoA + Glycerol 3-phosphate => Coenzyme A + 1-palmitoylglycerol 3-phosphate; enzyme: Glycerol-3-phosphate O-acyltransferase (GPT2, SCT1)
3. Palmityl-CoA + 1-palmitoylglycerol 3-phosphate => Coenzyme A + PA(10:0/18:1(9Z)); enzyme: oleoyl-CoA: lysophosphatidate acyltransferase (LOA1, ALE1, TGL4, SLC1, TGL5)
4. Transport: PA(10:0/18:1(9Z)) [Mitochondrial Outer Membrane] => PA(10:0/18:1(9Z)) [Inner Membrane]; transporter: Ups1/Mdm35p heterodimer (UPS1, MDM35)
5. Transport: PA(10:0/18:1(9Z)) [Endoplasmic Reticulum] => PA(10:0/18:1(9Z)) [Mitochondrial Outer Membrane]; transporter: ERMES COMPLEX (MMM1, MDM12, MDM10, MDM34)
6. Cytidine triphosphate + Hydrogen Ion + PA(10:0/18:1(9Z)) => CDP-DG(10:0/18:1(9Z)) + Pyrophosphate; enzyme: Phosphatidate cytidylyltransferase (CDS1, TAM41); EC 2.7.7.41
7. CDP-DG(10:0/18:1(9Z)) + Glycerol 3-phosphate => Cytidine monophosphate + PGP(16:0/16:0) + Hydrogen Ion; enzyme: CDP-diacylglycerol--glycerol-3-phosphate 3-phosphatidyltransferase (PGS1); EC 2.7.8.5
8. Water + PGP(16:0/16:0) => PG(16:0/16:0) + Phosphate; enzyme: Phosphatidylglycerophosphatase GEP4, mitochondrial (GEP4); EC 3.1.3.27
9. CDP-DG(18:1(11Z)/24:0) + PG(16:0/16:0) => Cytidine monophosphate + Hydrogen Ion + CL(10:0/18:1(9Z)/18:1(11Z)/24:0); enzyme: Cardiolipin synthase (CMP-forming) (CRD1); EC 2.7.8.41
10. CL(10:0/18:1(9Z)/18:1(11Z)/24:0) => CL(10:0/18:1(9Z)/18:1(11Z)/24:0) (the change is not specified)
11. CL(10:0/18:1(9Z)/18:1(11Z)/24:0) => 1-MLCL(0:0/16:0/16:0/16:0); enzyme: lipase Cldp1 (CENPK1137D_3078)
12. 1-MLCL(0:0/16:0/16:0/16:0) => 2-MLCL(16:0/16:0/16:0/0:0)
13. 2-MLCL(16:0/16:0/16:0/0:0) => 2-MLCL(16:0/16:0/16:0/0:0) (the change is not specified)
14. 2-MLCL(16:0/16:0/16:0/0:0) => CL(10:0/18:1(9Z)/18:1(11Z)/24:0); enzyme: transacylase Taz1p (CENPK1137D_1833)

Proteins:
Glycerol-3-phosphate O-acyltransferase 2 (GPT2, P36148); Glycerol-3-phosphate O-acyltransferase 1 (SCT1, P32784); acyl-CoA:lyso-phospholipid acyltransferase (ALE1, Q08548); Probable 1-acyl-sn-glycerol-3-phosphate acyltransferase (SLC1, P33333); Lipase 4 (TGL4, P36165); Lysophosphatidic acid:oleoyl-CoA acyltransferase 1 (LOA1, Q06508); Lipase 5 (TGL5, Q12043); CDP-diacylglycerol--glycerol-3-phosphate 3-phosphatidyltransferase (PGS1, P25578); Phosphatidate cytidylyltransferase, mitochondrial (TAM41, P53230); Phosphatidylglycerophosphatase GEP4, mitochondrial (GEP4, P38812); Protein UPS1, mitochondrial (UPS1, Q05776); Mitochondrial distribution and morphology protein 34 (MDM34, P53083); Phosphatidate cytidylyltransferase (CDS1, P38221); Mitochondrial distribution and morphology protein 35 (MDM35, O60200); Maintenance of mitochondrial morphology protein 1 (MMM1, P41800); Mitochondrial distribution and morphology protein 10 (MDM10, P18409); Mitochondrial distribution and morphology protein 12 (MDM12, Q92328); Cardiolipin synthase (CMP-forming) (CRD1, Q07560); lipase Cldp1 (CENPK1137D_3078, N1P9W4); transacylase Taz1p (CENPK1137D_1833, N1NWI7)

Metabolites:
(2E)-Hexadecenoyl-CoA; 1-MLCL(0:0/16:0/16:0/16:0); 1-palmitoylglycerol 3-phosphate; 2-MLCL(16:0/16:0/16:0/0:0); CDP-DG(10:0/18:1(9Z)); CDP-DG(18:1(11Z)/24:0); CL(10:0/18:1(9Z)/18:1(11Z)/24:0); Coenzyme A; Cytidine monophosphate; Cytidine triphosphate; Glycerol 3-phosphate; Glycerone phosphate; Hydrogen Ion; NADP; NADPH; PA(10:0/18:1(9Z)); PG(16:0/16:0); PGP(16:0/16:0); Palmityl-CoA; Phosphate; Pyrophosphate; Water